Fructose and mannose metabolism in Lactobacillus helveticus DSM 20075
Subsystem of AGORA2 Lactobacillus helveticus DSM 20075, a genome-scale metabolic model of Lactobacillus helveticus DSM 20075, version 2.01. It holds 6 reactions and 5 genes.
Reactions are grouped by the subsystem they have in other AGORA2 strains.

- D-Fructose 1-phosphate <=> Dihydroxyacetone phosphate + D-Glyceraldehyde in the cytoplasm. D-Fructose 1-Phosphate D-Glyceraldehyde-3-Phosphate-Lyase (EC 4.1.2.13), encoded by 585520.4.peg.1260.
- ATP + D-Fructose => ADP + D-Fructose 6-phosphate + proton in the cytoplasm. Hexokinase (D-Fructose:ATP) (EC 2.7.1.1, 2.7.1.4), no gene assigned.
- D-Fructose 6-phosphate + hydrogenphosphate => Acetyl phosphate + D-Erythrose 4-phosphate + Water in the cytoplasm. D-Fructose-6-phosphate D-erythrose-4-phosphate-lyase (EC 4.1.2.22), encoded by 585520.4.peg.1193.
- D-Mannose 6-phosphate <=> D-Fructose 6-phosphate in the cytoplasm. Mannose-6-Phosphate Isomerase (EC 5.3.1.8), encoded by 585520.4.peg.725.
- Water + mannotriose (beta-1,4) <=> D-Galactose + Melibiose in the cytoplasm. Alpha-galactosidase (EC 3.2.1.22), encoded by 585520.4.peg.1167.
- D-Mannose 1-phosphate <=> D-Mannose 6-phosphate in the cytoplasm. Phosphomannomutase (EC 5.4.2.8), encoded by 585520.4.peg.666.